guanosine deoxyribonucleotides de novo biosynthesis I in Diaphorobacter nitroreducens
Subsystem of Diaphorobacter-nitroreducens (paromita98/RECONSTRUCTION-OF-GENOME-SCALE-METABOLIC-MODEL), a genome-scale metabolic model of Diaphorobacter nitroreducens. It holds 17 reactions and 2 genes.

1. ATP:2'-deoxy-5-hydroxymethylcytidine-5'-diphosphate phosphotransferase (rxn00107_c0), EC 2.7.4.6
   ATP + 2'-Deoxy-5-hydroxymethylcytidine-5'-diphosphate <-> ADP + 2'-Deoxy-5-hydroxymethylcytidine-5'-triphosphate  (cytosol)
   Genes: NZ_CP016278_1_2048995_2048573

2. ATP:UDP phosphotransferase (rxn00117_c0), EC 2.7.4.6
   ATP + UDP <-> ADP + UTP  (cytosol)
   Genes: NZ_CP016278_1_2048995_2048573

3. ATP:GDP phosphotransferase (rxn00237_c0), EC 2.7.4.6
   ATP + GDP <-> ADP + GTP  (cytosol)
   Genes: NZ_CP016278_1_2048995_2048573

4. ATP:nucleoside-diphosphate phosphotransferase (rxn00238_c0), EC 2.7.4.6
   ATP + NDP <-> ADP + NTP  (cytosol)
   Genes: NZ_CP016278_1_2048995_2048573

5. ATP:CDP phosphotransferase (rxn00409_c0), EC 2.7.4.6
   ATP + CDP <-> ADP + CTP  (cytosol)
   Genes: NZ_CP016278_1_2048995_2048573

6. ATP:IDP phosphotransferase (rxn00515_c0), EC 2.7.4.6
   ATP + IDP <-> ADP + ITP  (cytosol)
   Genes: NZ_CP016278_1_2048995_2048573

7. ATP:dTDP phosphotransferase (rxn01512_c0), EC 2.7.4.6
   ATP + dTDP <-> ADP + TTP  (cytosol)
   Genes: NZ_CP016278_1_2048995_2048573

8. ATP:dIDP phosphotransferase (rxn02517_c0), EC 2.7.4.6
   ATP + dIDP <-> ADP + dITP  (cytosol)
   Genes: NZ_CP016278_1_2048995_2048573

9. ATP:dADP phosphotransferase (rxn00839_c0), EC 2.7.4.6
   ATP + dADP <-> ADP + dATP  (cytosol)
   Genes: NZ_CP016278_1_2048995_2048573

10. ATP:dGDP phosphotransferase (rxn01353_c0), EC 2.7.4.6
   ATP + dGDP <-> ADP + dGTP  (cytosol)
   Genes: NZ_CP016278_1_2048995_2048573

11. ATP:dCDP phosphotransferase (rxn01673_c0), EC 2.7.4.6
   ATP + dCDP <-> ADP + dCTP  (cytosol)
   Genes: NZ_CP016278_1_2048995_2048573

12. ATP:dUDP phosphotransferase (rxn01678_c0), EC 2.7.4.6
   ATP + dUDP <-> ADP + dUTP  (cytosol)
   Genes: NZ_CP016278_1_2048995_2048573

13. 2'-Deoxyadenosine 5'-diphosphate:oxidized-thioredoxin 2'-oxidoreductase (rxn05231_c0), EC 1.17.4.1
   ADP + trdrd -> H2O + dADP + trdox  (cytosol)
   Genes: NZ_CP016278_1_3868871_3866058

14. 2'-Deoxyribonucleoside diphosphate:oxidized-thioredoxin 2'-oxidoreductase (rxn06641_c0), EC 1.17.4.1
   H2O + trdox + 2'-Deoxyribonucleoside diphosphate <-> trdrd + Ribonucleoside diphosphate  (cytosol)
   Genes: NZ_CP016278_1_3868871_3866058

15. 2'-Deoxyguanosine 5'-diphosphate:oxidized-thioredoxin 2'-oxidoreductase (rxn05233_c0), EC 1.17.4.1
   GDP + trdrd -> H2O + dGDP + trdox  (cytosol)
   Genes: NZ_CP016278_1_3868871_3866058

16. 2'-Deoxyuridine 5'-diphosphate:oxidized-thioredoxin 2'-oxidoreductase (rxn06075_c0), EC 1.17.4.1
   UDP + trdrd -> H2O + dUDP + trdox  (cytosol)
   Genes: NZ_CP016278_1_3868871_3866058

17. 2'-Deoxycytidine diphosphate:oxidized-thioredoxin 2'-oxidoreductase (rxn06076_c0), EC 1.17.4.1
   CDP + trdrd -> H2O + dCDP + trdox  (cytosol)
   Genes: NZ_CP016278_1_3868871_3866058